One carbon pool by folate in an organism or community that the file does not name
Subsystem of allOutput (diCenzo-GC/S_meliloti_pSymA_swapping), a genome-scale metabolic model of an organism or community that the file does not name. It holds 9 reactions and 13 genes.
The model file names no subsystems; reactions are grouped by the subsystem or pathway that their identifiers have in BiGG, VMH, KEGG or MetaCyc, so a group may be only a fragment of its pathway.

1. 5-methyltetrahydrofolate:NADP+ oxidoreductase (rxn00910_c0), EC 1.5.1.20
   NADP + 5-Methyltetrahydrofolate <-> NADPH + 5-10-Methylenetetrahydrofolate + H+  (cytosol)
   Genes: Annotated_BL225C.CDS.9154 or Annotated_BL225C.CDS.8932

2. 5,10-methylenetetrahydrofolate:NADP+ oxidoreductase (rxn00907_c0), EC 1.5.1.5
   NADP + 5-10-Methylenetetrahydrofolate <-> NADPH + 5-10-Methenyltetrahydrofolate  (cytosol)
   Genes: (Annotated_BL225C.CDS.7445 or Annotated_BL225C.CDS.10323) and (Annotated_BL225C.CDS.7445 or Annotated_BL225C.CDS.10323)

3. 5,10-Methenyltetrahydrofolate 5-hydrolase(decyclizing) (rxn01211_c0), EC 3.5.4.9
   H2O + 5-10-Methenyltetrahydrofolate <-> H+ + 10-Formyltetrahydrofolate  (cytosol)
   Genes: ((Annotated_BL225C.CDS.7445 or Annotated_BL225C.CDS.10323) and (Annotated_BL225C.CDS.7445 or Annotated_BL225C.CDS.10323)) or Annotated_BL225C.CDS.9346

4. L-Methionyl-tRNA formyltransferase (rxn06538), EC 2.1.2.9
   L-Methionyl-tRNA + 10-Formyltetrahydrofolate -> Tetrahydrofolate + N-Formylmethionyl-tRNA  (cytosol)
   Genes: Annotated_BL225C.CDS.7201

5. 5,6,7,8-Tetrahydrofolate:NADP+ oxidoreductase (rxn00686_c0), EC 1.5.1.3
   NADP + Tetrahydrofolate <-> NADPH + H+ + Dihydrofolate  (cytosol)
   Genes: (Annotated_BL225C.CDS.11735 or Annotated_BL225C.CDS.8950 or Annotated_BL225C.CDS.2092 or Annotated_BL225C.CDS.9577) or Annotated_BL225C.CDS.7938

6. Dihydrofolate:NADP+ oxidoreductase (rxn01602_c0), EC 1.5.1.3
   NADP + Dihydrofolate <-> NADPH + Folate + H+  (cytosol)
   Genes: (Annotated_BL225C.CDS.11735 or Annotated_BL225C.CDS.8950 or Annotated_BL225C.CDS.2092 or Annotated_BL225C.CDS.9577) or Annotated_BL225C.CDS.7938

7. Formate:tetrahydrofolate ligase (ADP-forming) (rxn00690_c0), EC 6.3.4.3
   Tetrahydrofolate + ATP + Formate <-> Phosphate + ADP + 10-Formyltetrahydrofolate  (cytosol)
   Genes: Annotated_BL225C.CDS.9346

8. 5-methyltetrahydrofolate:NAD+ oxidoreductase (rxn04954_c0), EC 1.5.1.20
   NAD + 5-Methyltetrahydrofolate <-> NADH + 5-10-Methylenetetrahydrofolate + H+  (cytosol)
   Genes: Annotated_BL225C.CDS.9154 or Annotated_BL225C.CDS.8932

9. 5-Formyltetrahydrofolate cyclo-ligase (ADP-forming) (rxn01653_c0), EC 6.3.3.2
   ATP + 5-Formyltetrahydrofolate -> Phosphate + ADP + 5-10-Methenyltetrahydrofolate  (cytosol)
   Genes: Annotated_BL225C.CDS.9722 or Annotated_BL225C.CDS.10317

Genes: Annotated_BL225C.CDS.7201, Annotated_BL225C.CDS.11735, Annotated_BL225C.CDS.8950, Annotated_BL225C.CDS.2092, Annotated_BL225C.CDS.9577, Annotated_BL225C.CDS.7938, Annotated_BL225C.CDS.9346, Annotated_BL225C.CDS.7445, Annotated_BL225C.CDS.10323, Annotated_BL225C.CDS.9154, Annotated_BL225C.CDS.8932, Annotated_BL225C.CDS.9722, Annotated_BL225C.CDS.10317